One subsystem of Lactobacillus paracasei subsp. tolerans DSM 20258 (Tjmoutinho/Lactobacillus), a genome-scale metabolic model of Lacticaseibacillus paracasei subsp. tolerans DSM 20258: 6 reactions and 8 genes.
The model file names no subsystems; reactions are grouped by the subsystem or pathway that their identifiers have in BiGG, VMH, KEGG or MetaCyc, so a group may be only a fragment of its pathway.

reaction | equation | compartment | EC | gene rule | PMID
D-xylose aldose-ketose-isomerase | Xylose <-> D-Lyxulose | cytosol | 5.3.1.5 | 1423830_._3_._peg_._193 | -
UTP:alpha-D-glucose-1-phosphate uridylyltransferase | UTP + Glucose-1-phosphate <-> PPi + UDP-glucose | cytosol | 2.7.7.9 | 1423830_._3_._peg_._1348 or 1423830_._3_._peg_._2428 | -
L-ribulose-5-phosphate 3-epimerase | L-ribulose-5-phosphate <-> L-Xylulose 5-phosphate | cytosol | 5.-.-.-, 5.1.3.1, 5.1.3.22 | 1423830_._3_._peg_._1589 or 1423830_._3_._peg_._2671 | -
L-Arabitol:NADP+ 1-oxidoreductase | NADP + L-Lyxitol <-> NADPH + H+ + L-Arabinose | cytosol | 1.1.1.21 | 1423830_._3_._peg_._1010 | -
L-Arabinose aldose-ketose-isomerase | L-Arabinose <-> L-Ribulose | cytosol | 5.3.1.4 | 1423830_._3_._peg_._752 | -
L-xylulose 1-phosphate glycolaldehyde-lyase (glycerone-phosphate-forming) | L-Xylulose 1-phosphate <-> Glycerone-phosphate + Glycolaldehyde | cytosol | 4.1.2.19 | 1423830_._3_._peg_._225 | -

Subsystem: Pentose and glucuronate interconversions